Phenylalanine metabolism in Saccharomyces cerevisiae S288C
Subsystem of Model Exported from COBRA Toolbox (hongzhonglu/yeast_GEM_multi_omics_analysis), a genome-scale metabolic model of Saccharomyces cerevisiae S288C. It holds 6 reactions and 10 genes.

1. aldehyde dehydrogenase (2-phenylethanol, NAD) (r_0170)
   H+ + NADH + phenylacetaldehyde => 2-phenylethanol + NAD  (cytoplasm)
   Genes: ADH4 [YGL256W] or ADH3 [YMR083W]

2. phenylpyruvate decarboxylase (r_0854)
   H+ + keto-phenylpyruvate => CO2 + phenylacetaldehyde  (cytoplasm)
   Genes: ARO10 [YDR380W]
   Note: MetaNetX ID curated (PR #220)

3. aldehyde dehydrogenase (2-phenylethanol, NAD) (r_0169)
   H+ + NADH + phenylacetaldehyde => 2-phenylethanol + NAD  (cytoplasm)
   Genes: ADH5 [YBR145W] or SFA1 [YDL168W] or ADH1 [YOL086C]

4. aldehyde dehydrogenase (2-phenylethanol, NADP) (r_0171)
   H+ + NADPH + phenylacetaldehyde => 2-phenylethanol + NADP(+)  (cytoplasm)
   Genes: ADH7 [YCR105W] or ADH6 [YMR318C]

5. aldehyde dehydrogenase (phenylacetaldehyde, NAD) (r_0185)
   H2O + NAD + phenylacetaldehyde => 2 H+ + NADH + phenylacetic acid  (cytoplasm)
   Genes: ALD3 [YMR169C] or ALD2 [YMR170C]

6. R06790 (r_4568)
   H+ + phenylacetic acid => 4-hydroxyphenyl acetate  (cytoplasm)
   Note: metabolites observed in metabolomics data (PR #156) | MetaNetX ID curated (PR #220)